Model Exported from COBRA Toolbox (emilpaulitz/PCM): exchange
Organism: an organism or community that the file does not name
26 reactions.

1. C00026[c]_EX
   ⇌ alpha-Ketoglutarate, 2-Oxoglutarate [cytosol] + 5 constraint for import of oxaloacetate wrt carbon balance [chloroplast]

2. C00022[c]_EX
   Pyruvate [cytosol] + 3 constraint for import of oxaloacetate wrt carbon balance [chloroplast] →

Boundary reactions, cytosol, leaves the system: Selenohomocysteine; Adenosine 5-triphosphate; Adenosine 5-diphosphate; Glucose; Oxaloacetate; Phosphoenolpyruvate; Dihydroxyacetone phosphate; Glyceraldehyde 3-phosphate; Malate; 3-Phosphoglycerate; D-Ribulose 5-phosphate; Maltose; D-Xylulose 5-phosphate; D-Erythrose 4-phosphate; gamma-L-Glutamyl-L-cysteine.

Boundary reactions, cytosol, both ways: 5,6,7,8-Tetrahydrofolate; Glycolate; D-glycerate; Ammonia; Orthophosphate; Selenate.

Boundary reactions, chloroplast, leaves the system: D-Alanine; Hydrogen cyanide; Pseudouridine.